One subsystem of Rpom_02 (C-CoMP-STC/rpom-fba), a genome-scale metabolic model of an organism or community that the file does not name: 406 reactions (part 2 of 2).
The model file names no subsystems; reactions are grouped by the subsystem or pathway that their identifiers have in BiGG, VMH, KEGG or MetaCyc, so a group may be only a fragment of its pathway.

220. TRANS-RXN1G48-27-ADENYLOSUCC/PROTON//ADENYLOSUCC/PROTON.39.
   adenylo-succinate [periplasm] + H+ [cytosol] -> adenylo-succinate [cytosol] + H+ [periplasm]

221. TRANS-RXN1G48-27-ADP/PROTON//ADP/PROTON.23.
   ADP [periplasm] + H+ [cytosol] -> ADP [cytosol] + H+ [periplasm]

222. TRANS-RXN1G48-27-AMP/PROTON//AMP/PROTON.23.
   AMP [periplasm] + H+ [cytosol] -> AMP [cytosol] + H+ [periplasm]

223. TRANS-RXN1G48-27-ATP/PROTON//ATP/PROTON.23.
   ATP [periplasm] + H+ [cytosol] -> ATP [cytosol] + H+ [periplasm]

224. TRANS-RXN1G48-27-C1/PROTON//C1/PROTON.21.
   UDP-N-acetyl-alpha-D-muramoyl-L-alanyl-gamma-D-glutamyl-meso-2,6-diaminopimeloyl-D-alanyl-D-alanine [periplasm] + H+ [cytosol] -> UDP-N-acetyl-alpha-D-muramoyl-L-alanyl-gamma-D-glutamyl-meso-2,6-diaminopimeloyl-D-alanyl-D-alanine [cytosol] + H+ [periplasm]

225. TRANS-RXN1G48-27-C3/PROTON//C3/PROTON.21.
   UDP-N-acetyl-alpha-D-muramoyl-L-alanyl-gamma-D-glutamyl-L-lysyl-D-alanyl-D-alanine [periplasm] + H+ [cytosol] -> UDP-N-acetyl-alpha-D-muramoyl-L-alanyl-gamma-D-glutamyl-L-lysyl-D-alanyl-D-alanine [cytosol] + H+ [periplasm]

226. TRANS-RXN1G48-27-CDP/PROTON//CDP/PROTON.23.
   CDP [periplasm] + H+ [cytosol] -> CDP [cytosol] + H+ [periplasm]

227. TRANS-RXN1G48-27-CMP-KDO/PROTON//CMP-KDO/PROTON.31.
   CMP-3-deoxy-beta-D-manno-octulosonate [periplasm] + H+ [cytosol] -> CMP-3-deoxy-beta-D-manno-octulosonate [cytosol] + H+ [periplasm]

228. TRANS-RXN1G48-27-CMP/PROTON//CMP/PROTON.23.
   CMP [periplasm] + H+ [cytosol] -> CMP [cytosol] + H+ [periplasm]

229. TRANS-RXN1G48-27-CPD-12258/PROTON//CPD-12258/PROTON.35.
   UDP-N-acetyl-alpha-D-muramoyl-L-alanyl-gamma-D-glutamyl-L-lysyl-D-alanine [periplasm] + H+ [cytosol] -> UDP-N-acetyl-alpha-D-muramoyl-L-alanyl-gamma-D-glutamyl-L-lysyl-D-alanine [cytosol] + H+ [periplasm]

230. TRANS-RXN1G48-27-CPD-12575/PROTON//CPD-12575/PROTON.35.
   UDP-alpha-D-glucose [periplasm] + H+ [cytosol] -> UDP-alpha-D-glucose [cytosol] + H+ [periplasm]

231. TRANS-RXN1G48-27-CPD-14133/PROTON//CPD-14133/PROTON.35.
   (R)-NADPHX [periplasm] + H+ [cytosol] -> (R)-NADPHX [cytosol] + H+ [periplasm]

232. TRANS-RXN1G48-27-CPD-209/PROTON//CPD-209/PROTON.31.
   UDP-N-acetyl-alpha-D-muramoyl-L-alanyl-gamma-D-glutamyl-L-lysine [periplasm] + H+ [cytosol] -> UDP-N-acetyl-alpha-D-muramoyl-L-alanyl-gamma-D-glutamyl-L-lysine [cytosol] + H+ [periplasm]

233. TRANS-RXN1G48-27-CPD-3707/PROTON//CPD-3707/PROTON.33.
   adenosine 2',3'-cyclic monophosphate [periplasm] + H+ [cytosol] -> adenosine 2',3'-cyclic monophosphate [cytosol] + H+ [periplasm]

234. TRANS-RXN1G48-27-CPD-3709/PROTON//CPD-3709/PROTON.33.
   guanosine 2',3'-cyclic monophosphate [periplasm] + H+ [cytosol] -> guanosine 2',3'-cyclic monophosphate [cytosol] + H+ [periplasm]

235. TRANS-RXN1G48-27-CPD-3713/PROTON//CPD-3713/PROTON.33.
   cytidine 2',3'-cyclic monophosphate [periplasm] + H+ [cytosol] -> cytidine 2',3'-cyclic monophosphate [cytosol] + H+ [periplasm]

236. TRANS-RXN1G48-27-CPD-3725/PROTON//CPD-3725/PROTON.33.
   uridine 2'3'-cyclic monophosphate [periplasm] + H+ [cytosol] -> uridine 2'3'-cyclic monophosphate [cytosol] + H+ [periplasm]

237. TRANS-RXN1G48-27-CPD-602/PROTON//CPD-602/PROTON.31.
   5-amino-6-(5-phospho-D-ribosylamino)uracil [periplasm] + H+ [cytosol] -> 5-amino-6-(5-phospho-D-ribosylamino)uracil [cytosol] + H+ [periplasm]

238. TRANS-RXN1G48-27-CPD-653/PROTON//CPD-653/PROTON.31.
   (S)-NADHX [periplasm] + H+ [cytosol] -> (S)-NADHX [cytosol] + H+ [periplasm]

239. TRANS-RXN1G48-27-CPD0-1456/PROTON//CPD0-1456/PROTON.35.
   UDP-N-acetyl-alpha-D-muramoyl-L-alanine [periplasm] + H+ [cytosol] -> UDP-N-acetyl-alpha-D-muramoyl-L-alanine [cytosol] + H+ [periplasm]

240. TRANS-RXN1G48-27-CPD0-2231/PROTON//CPD0-2231/PROTON.35.
   dIDP [periplasm] + H+ [cytosol] -> dIDP [cytosol] + H+ [periplasm]

241. TRANS-RXN1G48-27-CPD0-2472/PROTON//CPD0-2472/PROTON.35.
   (R)-NADHX [periplasm] + H+ [cytosol] -> (R)-NADHX [cytosol] + H+ [periplasm]

242. TRANS-RXN1G48-27-CPD0-2474/PROTON//CPD0-2474/PROTON.35.
   (S)-NADPHX [periplasm] + H+ [cytosol] -> (S)-NADPHX [cytosol] + H+ [periplasm]

243. TRANS-RXN1G48-27-CTP/PROTON//CTP/PROTON.23.
   CTP [periplasm] + H+ [cytosol] -> CTP [cytosol] + H+ [periplasm]

244. TRANS-RXN1G48-27-DADP/PROTON//DADP/PROTON.25.
   dADP [periplasm] + H+ [cytosol] -> dADP [cytosol] + H+ [periplasm]

245. TRANS-RXN1G48-27-DATP/PROTON//DATP/PROTON.25.
   dATP [periplasm] + H+ [cytosol] -> dATP [cytosol] + H+ [periplasm]

246. TRANS-RXN1G48-27-DCDP/PROTON//DCDP/PROTON.25.
   dCDP [periplasm] + H+ [cytosol] -> dCDP [cytosol] + H+ [periplasm]

247. TRANS-RXN1G48-27-DCMP/PROTON//DCMP/PROTON.25.
   dCMP [periplasm] + H+ [cytosol] -> dCMP [cytosol] + H+ [periplasm]

248. TRANS-RXN1G48-27-DCTP/PROTON//DCTP/PROTON.25.
   dCTP [periplasm] + H+ [cytosol] -> dCTP [cytosol] + H+ [periplasm]

249. TRANS-RXN1G48-27-DEAMIDO-NAD/PROTON//DEAMIDO-NAD/PROTON.39.
   nicotinate adenine dinucleotide [periplasm] + H+ [cytosol] -> nicotinate adenine dinucleotide [cytosol] + H+ [periplasm]

250. TRANS-RXN1G48-27-DGDP/PROTON//DGDP/PROTON.25.
   dGDP [periplasm] + H+ [cytosol] -> dGDP [cytosol] + H+ [periplasm]

251. TRANS-RXN1G48-27-DGTP/PROTON//DGTP/PROTON.25.
   dGTP [periplasm] + H+ [cytosol] -> dGTP [cytosol] + H+ [periplasm]

252. TRANS-RXN1G48-27-DITP/PROTON//DITP/PROTON.25.
   dITP [periplasm] + H+ [cytosol] -> dITP [cytosol] + H+ [periplasm]

253. TRANS-RXN1G48-27-DUDP/PROTON//DUDP/PROTON.25.
   dUDP [periplasm] + H+ [cytosol] -> dUDP [cytosol] + H+ [periplasm]

254. TRANS-RXN1G48-27-DUMP/PROTON//DUMP/PROTON.25.
   dUMP [periplasm] + H+ [cytosol] -> dUMP [cytosol] + H+ [periplasm]

255. TRANS-RXN1G48-27-DUTP/PROTON//DUTP/PROTON.25.
   dUTP [periplasm] + H+ [cytosol] -> dUTP [cytosol] + H+ [periplasm]

256. TRANS-RXN1G48-27-GDP-MANNOSE/PROTON//GDP-MANNOSE/PROTON.39.
   GDP-alpha-D-mannose [periplasm] + H+ [cytosol] -> GDP-alpha-D-mannose [cytosol] + H+ [periplasm]

257. TRANS-RXN1G48-27-GDP-TP/PROTON//GDP-TP/PROTON.29.
   pppGpp [periplasm] + H+ [cytosol] -> pppGpp [cytosol] + H+ [periplasm]

258. TRANS-RXN1G48-27-GDP/PROTON//GDP/PROTON.23.
   GDP [periplasm] + H+ [cytosol] -> GDP [cytosol] + H+ [periplasm]

259. TRANS-RXN1G48-27-GMP/PROTON//GMP/PROTON.23.
   GMP [periplasm] + H+ [cytosol] -> GMP [cytosol] + H+ [periplasm]

260. TRANS-RXN1G48-27-GTP/PROTON//GTP/PROTON.23.
   GTP [periplasm] + H+ [cytosol] -> GTP [cytosol] + H+ [periplasm]

261. TRANS-RXN1G48-27-GUANOSINE-5DP-3DP/PROTON//GUANOSINE-5DP-3DP/PROTON.51.
   ppGpp [periplasm] + H+ [cytosol] -> ppGpp [cytosol] + H+ [periplasm]

262. TRANS-RXN1G48-27-IDP/PROTON//IDP/PROTON.23.
   IDP [periplasm] + H+ [cytosol] -> IDP [cytosol] + H+ [periplasm]

263. TRANS-RXN1G48-27-IMP/PROTON//IMP/PROTON.23.
   IMP [periplasm] + H+ [cytosol] -> IMP [cytosol] + H+ [periplasm]

264. TRANS-RXN1G48-27-ITP/PROTON//ITP/PROTON.23.
   ITP [periplasm] + H+ [cytosol] -> ITP [cytosol] + H+ [periplasm]

265. TRANS-RXN1G48-27-NICOTINAMIDE_NUCLEOTIDE/PROTON//NICOTINAMIDE_NUCLEOTIDE/PROTON.63.
   beta-nicotinamide D-ribonucleotide [periplasm] + H+ [cytosol] -> beta-nicotinamide D-ribonucleotide [cytosol] + H+ [periplasm]

266. TRANS-RXN1G48-27-OH-MYRISTOYL/PROTON//OH-MYRISTOYL/PROTON.41.
   UDP-2-N,3-O-bis[(3R)-3-hydroxytetradecanoyl]-alpha-D-glucosamine [periplasm] + H+ [cytosol] -> UDP-2-N,3-O-bis[(3R)-3-hydroxytetradecanoyl]-alpha-D-glucosamine [cytosol] + H+ [periplasm]

267. TRANS-RXN1G48-27-PSEUDOURIDINE-5-P/PROTON//PSEUDOURIDINE-5-P/PROTON.51.
   H+ [cytosol] + pseudouridine 5'-phosphate [periplasm] -> H+ [periplasm] + pseudouridine 5'-phosphate [cytosol]

268. TRANS-RXN1G48-27-TDP/PROTON//TDP/PROTON.23.
   H+ [cytosol] + dTDP [periplasm] -> H+ [periplasm] + dTDP [cytosol]

269. TRANS-RXN1G48-27-TMP/PROTON//TMP/PROTON.23.
   H+ [cytosol] + dTMP [periplasm] -> H+ [periplasm] + dTMP [cytosol]

270. TRANS-RXN1G48-27-TTP/PROTON//TTP/PROTON.23.
   H+ [cytosol] + dTTP [periplasm] -> H+ [periplasm] + dTTP [cytosol]

271. TRANS-RXN1G48-27-UDP-AA-GLUTAMATE/PROTON//UDP-AA-GLUTAMATE/PROTON.49.
   H+ [cytosol] + UDP-N-acetyl-alpha-D-muramoyl-L-alanyl-D-glutamate [periplasm] -> H+ [periplasm] + UDP-N-acetyl-alpha-D-muramoyl-L-alanyl-D-glutamate [cytosol]

272. TRANS-RXN1G48-27-UDP-AAGM-DIAMINOHEPTANEDIOATE/PROTON//UDP-AAGM-DIAMINOHEPTANEDIOATE/PROTON.75.
   H+ [cytosol] + UDP-N-acetyl-alpha-D-muramoyl-L-alanyl-gamma-D-glutamyl-meso-2,6-diaminopimelate [periplasm] -> H+ [periplasm] + UDP-N-acetyl-alpha-D-muramoyl-L-alanyl-gamma-D-glutamyl-meso-2,6-diaminopimelate [cytosol]

273. TRANS-RXN1G48-27-UDP-ACETYL-CARBOXYVINYL-GLUCOSAMINE/PROTON//UDP-ACETYL-CARBOXYVINYL-GLUCOSAMINE/PROTON.87.
   H+ [cytosol] + UDP-N-acetyl-alpha-D-glucosamine-enolpyruvate [periplasm] -> H+ [periplasm] + UDP-N-acetyl-alpha-D-glucosamine-enolpyruvate [cytosol]

274. TRANS-RXN1G48-27-UDP-N-ACETYL-D-GLUCOSAMINE/PROTON//UDP-N-ACETYL-D-GLUCOSAMINE/PROTON.69.
   H+ [cytosol] + UDP-N-acetyl-alpha-D-glucosamine [periplasm] -> H+ [periplasm] + UDP-N-acetyl-alpha-D-glucosamine [cytosol]

275. TRANS-RXN1G48-27-UDP-N-ACETYLMURAMATE/PROTON//UDP-N-ACETYLMURAMATE/PROTON.57.
   H+ [cytosol] + UDP-N-acetyl-alpha-D-muramate [periplasm] -> H+ [periplasm] + UDP-N-acetyl-alpha-D-muramate [cytosol]

276. TRANS-RXN1G48-27-UDP-OHMYR-ACETYLGLUCOSAMINE/PROTON//UDP-OHMYR-ACETYLGLUCOSAMINE/PROTON.71.
   H+ [cytosol] + UDP-3-O-[(3R)-3-hydroxymyristoyl]-N-acetyl-alpha-D-glucosamine [periplasm] -> H+ [periplasm] + UDP-3-O-[(3R)-3-hydroxymyristoyl]-N-acetyl-alpha-D-glucosamine [cytosol]

277. TRANS-RXN1G48-27-UDP-OHMYR-GLUCOSAMINE/PROTON//UDP-OHMYR-GLUCOSAMINE/PROTON.59.
   H+ [cytosol] + UDP-3-O-(3-hydroxymyristoyl)-alpha-D-glucosamine [periplasm] -> H+ [periplasm] + UDP-3-O-(3-hydroxymyristoyl)-alpha-D-glucosamine [cytosol]

278. TRANS-RXN1G48-27-UDP/PROTON//UDP/PROTON.23.
   H+ [cytosol] + UDP [periplasm] -> H+ [periplasm] + UDP [cytosol]

279. TRANS-RXN1G48-27-UMP/PROTON//UMP/PROTON.23.
   H+ [cytosol] + UMP [periplasm] -> H+ [periplasm] + UMP [cytosol]

280. TRANS-RXN1G48-27-UTP/PROTON//UTP/PROTON.23.
   H+ [cytosol] + UTP [periplasm] -> H+ [periplasm] + UTP [cytosol]

281. TRANS-RXN1G48-27-XANTHOSINE-5-PHOSPHATE/PROTON//XANTHOSINE-5-PHOSPHATE/PROTON.61.
   H+ [cytosol] + XMP [periplasm] -> H+ [periplasm] + XMP [cytosol]

282. TRANS-RXN1G48-28-MAL//MAL.9.
   (S)-malate [periplasm] -> (S)-malate [cytosol]

283. TRANS-RXN1G48-3
   glutamate [periplasm] + Na+ [periplasm] -> glutamate [cytosol] + Na+ [cytosol]

284. TRANS-RXN1G48-3-D-GLT/NA+//D-GLT/NA+.21.
   D-glutamate [periplasm] + Na+ [periplasm] -> D-glutamate [cytosol] + Na+ [cytosol]

285. TRANS-RXN1G48-4
   Na+ [periplasm] + H+ [periplasm] -> Na+ [cytosol] + H+ [cytosol]

286. TRANS-RXN1G48-5-AMMONIUM/ACET//AMMONIUM/ACET.29.
   acetate [periplasm] + ammonium [periplasm] -> acetate [cytosol] + ammonium [cytosol]

287. TRANS-RXN1G48-5-CA+2/ACET//CA+2/ACET.21.
   acetate [periplasm] + Ca2+ [periplasm] -> acetate [cytosol] + Ca2+ [cytosol]

288. TRANS-RXN1G48-5-CO+2/ACET//CO+2/ACET.21.
   acetate [periplasm] + Co2+ [periplasm] -> acetate [cytosol] + Co2+ [cytosol]

289. TRANS-RXN1G48-5-FE+2/ACET//FE+2/ACET.21.
   acetate [periplasm] + Fe2+ [periplasm] -> acetate [cytosol] + Fe2+ [cytosol]

290. TRANS-RXN1G48-5-FE+3/ACET//FE+3/ACET.21.
   acetate [periplasm] + fe3 [periplasm] -> acetate [cytosol] + fe3 [cytosol]

291. TRANS-RXN1G48-5-K+/ACET//K+/ACET.17.
   acetate [periplasm] + K+ [periplasm] -> acetate [cytosol] + K+ [cytosol]

292. TRANS-RXN1G48-5-MG+2/ACET//MG+2/ACET.21.
   acetate [periplasm] + Mg2+ [periplasm] -> acetate [cytosol] + Mg2+ [cytosol]

293. TRANS-RXN1G48-5-MN+2/ACET//MN+2/ACET.21.
   acetate [periplasm] + Mn2+ [periplasm] -> acetate [cytosol] + Mn2+ [cytosol]

294. TRANS-RXN1G48-5-NA+/ACET//NA+/ACET.19.
   acetate [periplasm] + Na+ [periplasm] -> acetate [cytosol] + Na+ [cytosol]

295. TRANS-RXN1G48-5-NI+2/ACET//NI+2/ACET.21.
   acetate [periplasm] + Ni2+ [periplasm] -> acetate [cytosol] + Ni2+ [cytosol]

296. TRANS-RXN1G48-5-PROTON/ACET//PROTON/ACET.25.
   acetate [periplasm] + H+ [periplasm] -> acetate [cytosol] + H+ [cytosol]

297. TRANS-RXN1G48-5-TRIMETHYLSULFONIUM/ACET//TRIMETHYLSULFONIUM/ACET.49.
   acetate [periplasm] + trimethyl sulfonium [periplasm] -> acetate [cytosol] + trimethyl sulfonium [cytosol]

298. TRANS-RXN1G48-6-ARSENATE/PROTON//ARSENATE/PROTON.33.
   arsenate [periplasm] + H+ [periplasm] -> arsenate [cytosol] + H+ [cytosol]

299. TRANS-RXN1G48-6-CL-/PROTON//CL-/PROTON.23.
   chloride [periplasm] + H+ [periplasm] -> chloride [cytosol] + H+ [cytosol]

300. TRANS-RXN1G48-6-CPD-3/PROTON//CPD-3/PROTON.27.
   Molybdate [periplasm] + H+ [periplasm] -> Molybdate [cytosol] + H+ [cytosol]

301. TRANS-RXN1G48-6-HCO3/PROTON//HCO3/PROTON.25.
   hydrogencarbonate [periplasm] + H+ [periplasm] -> hydrogencarbonate [cytosol] + H+ [cytosol]

302. TRANS-RXN1G48-6-HSO3/PROTON//HSO3/PROTON.25.
   hydrogensulfite [periplasm] + H+ [periplasm] -> hydrogensulfite [cytosol] + H+ [cytosol]

303. TRANS-RXN1G48-6-NITRATE/PROTON//NITRATE/PROTON.31.
   nitrate [periplasm] + H+ [periplasm] -> nitrate [cytosol] + H+ [cytosol]

304. TRANS-RXN1G48-6-NITRITE/PROTON//NITRITE/PROTON.31.
   nitrite [periplasm] + H+ [periplasm] -> nitrite [cytosol] + H+ [cytosol]

305. TRANS-RXN1G48-6-OH/PROTON//OH/PROTON.21.
   OH- [periplasm] + H+ [periplasm] -> OH- [cytosol] + H+ [cytosol]

306. TRANS-RXN1G48-6-P3I/PROTON//P3I/PROTON.23.
   PPPi [periplasm] + H+ [periplasm] -> triphosphate [cytosol] + H+ [cytosol]

307. TRANS-RXN1G48-6-PPI/PROTON//PPI/PROTON.23.
   diphosphate [periplasm] + H+ [periplasm] -> diphosphate [cytosol] + H+ [cytosol]

308. TRANS-RXN1G48-6-Pi/PROTON//Pi/PROTON.21.
   H+ [periplasm] + phosphate [periplasm] -> H+ [cytosol] + phosphate [cytosol]

309. TRANS-RXN1G48-6-S2O3/PROTON//S2O3/PROTON.25.
   H+ [periplasm] + thiosulfate [periplasm] -> H+ [cytosol] + thiosulfate [cytosol]

310. TRANS-RXN1G48-6-SE-2/PROTON//SE-2/PROTON.25.
   H+ [periplasm] + selenide [periplasm] -> H+ [cytosol] + selenide [cytosol]

311. TRANS-RXN1G48-6-SELENATE/PROTON//SELENATE/PROTON.33.
   H+ [periplasm] + selenate [periplasm] -> H+ [cytosol] + selenate [cytosol]

312. TRANS-RXN1G48-6-SELENITE/PROTON//SELENITE/PROTON.33.
   H+ [periplasm] + selenite [periplasm] -> H+ [cytosol] + selenite [cytosol]

313. TRANS-RXN1G48-6-SULFATE/PROTON//SULFATE/PROTON.31.
   H+ [periplasm] + sulfate [periplasm] -> H+ [cytosol] + sulfate [cytosol]

314. TRANS-RXN1G48-6-SUPER-OXIDE/PROTON//SUPER-OXIDE/PROTON.39.
   H+ [periplasm] + superoxide [periplasm] -> H+ [cytosol] + superoxide [cytosol]

315. TRANS-RXN1G48-7
   sn-glycerol 3-phosphate [periplasm] -> sn-glycerol 3-phosphate [cytosol]

316. TRANS-RXN1G48-8
   sn-glycerol 3-phosphate [periplasm] + H+ [periplasm] -> sn-glycerol 3-phosphate [cytosol] + H+ [cytosol]

317. TRANS-RXN1G48-9-3-HYDROXY-L-KYNURENINE/PROTON//3-HYDROXY-L-KYNURENINE/PROTON.61.
   3-hydroxy-L-kynurenine [periplasm] + H+ [periplasm] -> 3-hydroxy-L-kynurenine [cytosol] + H+ [cytosol]

318. TRANS-RXN1G48-9-3-P-SERINE/PROTON//3-P-SERINE/PROTON.37.
   3-phospho-L-serine [periplasm] + H+ [periplasm] -> 3-phospho-L-serine [cytosol] + H+ [cytosol]

319. TRANS-RXN1G48-9-4-HYDROXY-L-PROLINE/PROTON//4-HYDROXY-L-PROLINE/PROTON.55.
   trans-4-hydroxy-L-proline [periplasm] + H+ [periplasm] -> trans-4-hydroxy-L-proline [cytosol] + H+ [cytosol]

320. TRANS-RXN1G48-9-ACETYL-GLU/PROTON//ACETYL-GLU/PROTON.37.
   N-acetyl-L-glutamate [periplasm] + H+ [periplasm] -> N-acetyl-L-glutamate [cytosol] + H+ [cytosol]

321. TRANS-RXN1G48-9-ACETYLSERINE/PROTON//ACETYLSERINE/PROTON.41.
   O-acetyl-L-serine [periplasm] + H+ [periplasm] -> O-acetyl-L-serine [cytosol] + H+ [cytosol]

322. TRANS-RXN1G48-9-ADENOSYL-HOMO-CYS/PROTON//ADENOSYL-HOMO-CYS/PROTON.51.
   S-adenosyl-L-homocysteine [periplasm] + H+ [periplasm] -> S-adenosyl-L-homocysteine [cytosol] + H+ [cytosol]

323. TRANS-RXN1G48-9-AMINO-OXOBUT/PROTON//AMINO-OXOBUT/PROTON.41.
   L-2-amino-3-oxobutanoate [periplasm] + H+ [periplasm] -> L-2-amino-3-oxobutanoate [cytosol] + H+ [cytosol]

324. TRANS-RXN1G48-9-ARG/PROTON//ARG/PROTON.23.
   L-arginine [periplasm] + H+ [periplasm] -> L-arginine [cytosol] + H+ [cytosol]

325. TRANS-RXN1G48-9-ASN/PROTON//ASN/PROTON.23.
   L-asparagine [periplasm] + H+ [periplasm] -> L-asparagine [cytosol] + H+ [cytosol]

326. TRANS-RXN1G48-9-B-ALANINE/PROTON//B-ALANINE/PROTON.35.
   beta-alanine [periplasm] + H+ [periplasm] -> beta-alanine [cytosol] + H+ [cytosol]

327. TRANS-RXN1G48-9-CARBAMYUL-L-ASPARTATE/PROTON//CARBAMYUL-L-ASPARTATE/PROTON.59.
   N-carbamoyl-L-aspartate [periplasm] + H+ [periplasm] -> N-carbamoyl-L-aspartate [cytosol] + H+ [cytosol]

328. TRANS-RXN1G48-9-CPD-14706/PROTON//CPD-14706/PROTON.35.
   4-hydroxy-2-nonenal-[L-Cys] conjugate [periplasm] + H+ [periplasm] -> 4-hydroxy-2-nonenal-[L-Cys] conjugate [cytosol] + H+ [cytosol]

329. TRANS-RXN1G48-9-CPD-14736/PROTON//CPD-14736/PROTON.35.
   L-kynurenine [periplasm] + H+ [periplasm] -> L-kynurenine [cytosol] + H+ [cytosol]

330. TRANS-RXN1G48-9-CPD-17175/PROTON//CPD-17175/PROTON.35.
   D-proline betaine [periplasm] + H+ [periplasm] -> D-proline betaine [cytosol] + H+ [cytosol]

331. TRANS-RXN1G48-9-CPD-219/PROTON//CPD-219/PROTON.31.
   D-lysine [periplasm] + H+ [periplasm] -> D-lysine [cytosol] + H+ [cytosol]

332. TRANS-RXN1G48-9-CPD-302/PROTON//CPD-302/PROTON.31.
   D-aspartate [periplasm] + H+ [periplasm] -> D-aspartate [cytosol] + H+ [cytosol]

333. TRANS-RXN1G48-9-CPD-397/PROTON//CPD-397/PROTON.31.
   S-methyl-L-methionine [periplasm] + H+ [periplasm] -> S-methyl-L-methionine [cytosol] + H+ [cytosol]

334. TRANS-RXN1G48-9-CPD-466/PROTON//CPD-466/PROTON.31.
   (S)-3-amino-2-methylpropanoate [periplasm] + H+ [periplasm] -> (S)-3-amino-2-methylpropanoate [cytosol] + H+ [cytosol]

335. TRANS-RXN1G48-9-CPD-468/PROTON//CPD-468/PROTON.31.
   L-2-aminoadipate [periplasm] + H+ [periplasm] -> L-2-aminoadipate [cytosol] + H+ [cytosol]

336. TRANS-RXN1G48-9-CPD-470/PROTON//CPD-470/PROTON.31.
   L-2,4-diaminobutanoate [periplasm] + H+ [periplasm] -> L-2,4-diaminobutanoate [cytosol] + H+ [cytosol]

337. TRANS-RXN1G48-9-CPD-471/PROTON//CPD-471/PROTON.31.
   (R)-3-amino-2-methylpropanoate [periplasm] + H+ [periplasm] -> (R)-3-amino-2-methylpropanoate [cytosol] + H+ [cytosol]

338. TRANS-RXN1G48-9-CPD-564/PROTON//CPD-564/PROTON.31.
   S-ribosyl-L-homocysteine [periplasm] + H+ [periplasm] -> S-ribosyl-L-homocysteine [cytosol] + H+ [cytosol]

339. TRANS-RXN1G48-9-CPD-596/PROTON//CPD-596/PROTON.31.
   N6,N6-dimethyl-L-arginine [periplasm] + H+ [periplasm] -> N6,N6-dimethyl-L-arginine [cytosol] + H+ [cytosol]

340. TRANS-RXN1G48-9-CPD-600/PROTON//CPD-600/PROTON.31.
   N-formyl-L-glutamate [periplasm] + H+ [periplasm] -> N-formyl-L-glutamate [cytosol] + H+ [cytosol]

341. TRANS-RXN1G48-9-CPD-667/PROTON//CPD-667/PROTON.31.
   O-acetyl-L-homoserine [periplasm] + H+ [periplasm] -> O-acetyl-L-homoserine [cytosol] + H+ [cytosol]

342. TRANS-RXN1G48-9-CPD-68/PROTON//CPD-68/PROTON.29.
   1-aminocyclopropane-1-carboxylate [periplasm] + H+ [periplasm] -> 1-aminocyclopropane-1-carboxylate [cytosol] + H+ [cytosol]

343. TRANS-RXN1G48-9-CPD-7224/PROTON//CPD-7224/PROTON.33.
   N-acetyl-L-citrulline [periplasm] + H+ [periplasm] -> N-acetyl-L-citrulline [cytosol] + H+ [cytosol]

344. TRANS-RXN1G48-9-CPD-821/PROTON//CPD-821/PROTON.31.
   L-proline betaine [periplasm] + H+ [periplasm] -> L-proline betaine [cytosol] + H+ [cytosol]

345. TRANS-RXN1G48-9-CPD-904/PROTON//CPD-904/PROTON.31.
   N-methyl-L-proline [periplasm] + H+ [periplasm] -> N-methyl-L-proline [cytosol] + H+ [cytosol]

346. TRANS-RXN1G48-9-CPD-9699/PROTON//CPD-9699/PROTON.33.
   hypoglycin A [periplasm] + H+ [periplasm] -> hypoglycin A [cytosol] + H+ [cytosol]

347. TRANS-RXN1G48-9-CPD0-2015/PROTON//CPD0-2015/PROTON.35.
   N-acetyl-L-methionine [periplasm] + H+ [periplasm] -> N-acetyl-L-methionine [cytosol] + H+ [cytosol]

348. TRANS-RXN1G48-9-CREATINE/PROTON//CREATINE/PROTON.33.
   creatine [periplasm] + H+ [periplasm] -> creatine [cytosol] + H+ [cytosol]

349. TRANS-RXN1G48-9-CYS/PROTON//CYS/PROTON.23.
   L-cysteine [periplasm] + H+ [periplasm] -> L-cysteine [cytosol] + H+ [cytosol]

350. TRANS-RXN1G48-9-D-ALANINE/PROTON//D-ALANINE/PROTON.35.
   D-alanine [periplasm] + H+ [periplasm] -> D-alanine [cytosol] + H+ [cytosol]

351. TRANS-RXN1G48-9-D-CYSTEINE/PROTON//D-CYSTEINE/PROTON.37.
   D-cysteine [periplasm] + H+ [periplasm] -> D-cysteine [cytosol] + H+ [cytosol]

352. TRANS-RXN1G48-9-D-GLT/PROTON//D-GLT/PROTON.27.
   D-glutamate [periplasm] + H+ [periplasm] -> D-glutamate [cytosol] + H+ [cytosol]

353. TRANS-RXN1G48-9-DIMETHYL-GLYCINE/PROTON//DIMETHYL-GLYCINE/PROTON.49.
   N,N-dimethylglycine [periplasm] + H+ [periplasm] -> N,N-dimethylglycine [cytosol] + H+ [cytosol]

354. TRANS-RXN1G48-9-FORMYL-ISOGLUTAMINE/PROTON//FORMYL-ISOGLUTAMINE/PROTON.55.
   formyl-L-isoglutamine [periplasm] + H+ [periplasm] -> formyl-L-isoglutamine [cytosol] + H+ [cytosol]

355. TRANS-RXN1G48-9-GLN/PROTON//GLN/PROTON.23.
   L-glutamine [periplasm] + H+ [periplasm] -> L-glutamine [cytosol] + H+ [cytosol]

356. TRANS-RXN1G48-9-GLY/PROTON//GLY/PROTON.23.
   glycine [periplasm] + H+ [periplasm] -> glycine [cytosol] + H+ [cytosol]

357. TRANS-RXN1G48-9-HIS/PROTON//HIS/PROTON.23.
   L-histidine [periplasm] + H+ [periplasm] -> L-histidine [cytosol] + H+ [cytosol]

358. TRANS-RXN1G48-9-HOMO-CYS/PROTON//HOMO-CYS/PROTON.33.
   L-homocysteine [periplasm] + H+ [periplasm] -> L-homocysteine [cytosol] + H+ [cytosol]

359. TRANS-RXN1G48-9-HOMO-SER/PROTON//HOMO-SER/PROTON.33.
   L-homoserine [periplasm] + H+ [periplasm] -> L-homoserine [cytosol] + H+ [cytosol]

360. TRANS-RXN1G48-9-ILE/PROTON//ILE/PROTON.23.
   L-isoleucine [periplasm] + H+ [periplasm] -> L-isoleucine [cytosol] + H+ [cytosol]

361. TRANS-RXN1G48-9-ISOGLUTAMINE/PROTON//ISOGLUTAMINE/PROTON.41.
   L-isoglutamine [periplasm] + H+ [periplasm] -> L-isoglutamine [cytosol] + H+ [cytosol]

362. TRANS-RXN1G48-9-L-2-AMINOPENTANOIC-ACID/PROTON//L-2-AMINOPENTANOIC-ACID/PROTON.63.
   L-norvaline [periplasm] + H+ [periplasm] -> L-norvaline [cytosol] + H+ [cytosol]

363. TRANS-RXN1G48-9-L-ALPHA-ALANINE/PROTON//L-ALPHA-ALANINE/PROTON.47.
   L-alanine [periplasm] + H+ [periplasm] -> L-alanine [cytosol] + H+ [cytosol]

364. TRANS-RXN1G48-9-L-ALPHA-AMINO-EPSILON-KETO-PIMELATE/PROTON//L-ALPHA-AMINO-EPSILON-KETO-PIMELATE/PROTON.87.
   L-alpha-amino-epsilon-keto-pimelate [periplasm] + H+ [periplasm] -> L-alpha-amino-epsilon-keto-pimelate [cytosol] + H+ [cytosol]

365. TRANS-RXN1G48-9-L-ASPARTATE-SEMIALDEHYDE/PROTON//L-ASPARTATE-SEMIALDEHYDE/PROTON.65.
   L-aspartate 4-semialdehyde [periplasm] + H+ [periplasm] -> L-aspartate 4-semialdehyde [cytosol] + H+ [cytosol]

366. TRANS-RXN1G48-9-L-ASPARTATE/PROTON//L-ASPARTATE/PROTON.39.
   L-aspartate [periplasm] + H+ [periplasm] -> L-aspartate [cytosol] + H+ [cytosol]

367. TRANS-RXN1G48-9-L-BETA-ASPARTYL-P/PROTON//L-BETA-ASPARTYL-P/PROTON.51.
   L-aspartyl-4-phosphate [periplasm] + H+ [periplasm] -> L-aspartyl-4-phosphate [cytosol] + H+ [cytosol]

368. TRANS-RXN1G48-9-L-CANALINE/PROTON//L-CANALINE/PROTON.37.
   L-canaline [periplasm] + H+ [periplasm] -> L-canaline [cytosol] + H+ [cytosol]

369. TRANS-RXN1G48-9-L-CITRULLINE/PROTON//L-CITRULLINE/PROTON.41.
   L-citrulline [periplasm] + H+ [periplasm] -> L-citrulline [cytosol] + H+ [cytosol]

370. TRANS-RXN1G48-9-L-CYSTATHIONINE/PROTON//L-CYSTATHIONINE/PROTON.47.
   L-cystathionine [periplasm] + H+ [periplasm] -> L-cystathionine [cytosol] + H+ [cytosol]

371. TRANS-RXN1G48-9-L-DIHYDROXY-PHENYLALANINE/PROTON//L-DIHYDROXY-PHENYLALANINE/PROTON.67.
   L-dopa [periplasm] + H+ [periplasm] -> L-dopa [cytosol] + H+ [cytosol]

372. TRANS-RXN1G48-9-L-GLUTAMATE_GAMMA-SEMIALDEHYDE/PROTON//L-GLUTAMATE_GAMMA-SEMIALDEHYDE/PROTON.77.
   L-glutamate-5-semialdehyde [periplasm] + H+ [periplasm] -> L-glutamate-5-semialdehyde [cytosol] + H+ [cytosol]

373. TRANS-RXN1G48-9-L-ORNITHINE/PROTON//L-ORNITHINE/PROTON.39.
   L-ornithine [periplasm] + H+ [periplasm] -> L-ornithine [cytosol] + H+ [cytosol]

374. TRANS-RXN1G48-9-L-SELENOCYSTEINE/PROTON//L-SELENOCYSTEINE/PROTON.49.
   L-selenocysteine [periplasm] + H+ [periplasm] -> L-selenocysteine [cytosol] + H+ [cytosol]

375. TRANS-RXN1G48-9-L-THREONINE-O-3-PHOSPHATE/PROTON//L-THREONINE-O-3-PHOSPHATE/PROTON.67.
   L-threonine 3-O-phosphate [periplasm] + H+ [periplasm] -> L-threonine 3-O-phosphate [cytosol] + H+ [cytosol]

376. TRANS-RXN1G48-9-LEU/PROTON//LEU/PROTON.23.
   L-leucine [periplasm] + H+ [periplasm] -> L-leucine [cytosol] + H+ [cytosol]

377. TRANS-RXN1G48-9-LL-DIAMINOPIMELATE/PROTON//LL-DIAMINOPIMELATE/PROTON.53.
   L,L-diaminopimelate [periplasm] + H+ [periplasm] -> L,L-diaminopimelate [cytosol] + H+ [cytosol]

378. TRANS-RXN1G48-9-LYS/PROTON//LYS/PROTON.23.
   L-lysine [periplasm] + H+ [periplasm] -> L-lysine [cytosol] + H+ [cytosol]

379. TRANS-RXN1G48-9-MESO-DIAMINOPIMELATE/PROTON//MESO-DIAMINOPIMELATE/PROTON.57.
   meso-diaminopimelate [periplasm] + H+ [periplasm] -> meso-diaminopimelate [cytosol] + H+ [cytosol]

380. TRANS-RXN1G48-9-MET/PROTON//MET/PROTON.23.
   L-methionine [periplasm] + H+ [periplasm] -> L-methionine [cytosol] + H+ [cytosol]

381. TRANS-RXN1G48-9-N-ALPHA-ACETYLORNITHINE/PROTON//N-ALPHA-ACETYLORNITHINE/PROTON.63.
   N-acetyl-L-ornithine [periplasm] + H+ [periplasm] -> N-acetyl-L-ornithine [cytosol] + H+ [cytosol]

382. TRANS-RXN1G48-9-N-CARBAMOYLGLYCINE/PROTON//N-CARBAMOYLGLYCINE/PROTON.53.
   N-carbamoylglycine [periplasm] + H+ [periplasm] -> N-carbamoylglycine [cytosol] + H+ [cytosol]

383. TRANS-RXN1G48-9-N-FORMIMINO-L-GLUTAMATE/PROTON//N-FORMIMINO-L-GLUTAMATE/PROTON.63.
   N-formimino-L-glutamate [periplasm] + H+ [periplasm] -> N-formimino-L-glutamate [cytosol] + H+ [cytosol]

384. TRANS-RXN1G48-9-O-PHOSPHO-L-HOMOSERINE/PROTON//O-PHOSPHO-L-HOMOSERINE/PROTON.61.
   O-phospho-L-homoserine [periplasm] + H+ [periplasm] -> O-phospho-L-homoserine [cytosol] + H+ [cytosol]

385. TRANS-RXN1G48-9-O-SUCCINYL-L-HOMOSERINE/PROTON//O-SUCCINYL-L-HOMOSERINE/PROTON.63.
   O-succinyl-L-homoserine [periplasm] + H+ [periplasm] -> O-succinyl-L-homoserine [cytosol] + H+ [cytosol]

386. TRANS-RXN1G48-9-PHE/PROTON//PHE/PROTON.23.
   L-phenylalanine [periplasm] + H+ [periplasm] -> L-phenylalanine [cytosol] + H+ [cytosol]

387. TRANS-RXN1G48-9-PRO/PROTON//PRO/PROTON.23.
   H+ [periplasm] + L-proline [periplasm] -> H+ [cytosol] + L-proline [cytosol]

388. TRANS-RXN1G48-9-S-ADENOSYLMETHIONINE/PROTON//S-ADENOSYLMETHIONINE/PROTON.57.
   H+ [periplasm] + S-adenosyl-L-methionine [periplasm] -> H+ [cytosol] + S-adenosyl-L-methionine [cytosol]

389. TRANS-RXN1G48-9-SACCHAROPINE/PROTON//SACCHAROPINE/PROTON.41.
   H+ [periplasm] + L-saccharopine [periplasm] -> H+ [cytosol] + L-saccharopine [cytosol]

390. TRANS-RXN1G48-9-SARCOSINE/PROTON//SARCOSINE/PROTON.35.
   H+ [periplasm] + sarcosine [periplasm] -> H+ [cytosol] + sarcosine [cytosol]

391. TRANS-RXN1G48-9-SER/PROTON//SER/PROTON.23.
   H+ [periplasm] + L-serine [periplasm] -> H+ [cytosol] + L-serine [cytosol]

392. TRANS-RXN1G48-9-SERYL-AMP/PROTON//SERYL-AMP/PROTON.35.
   H+ [periplasm] + (L-seryl)adenylate [periplasm] -> H+ [cytosol] + (L-seryl)adenylate [cytosol]

393. TRANS-RXN1G48-9-THR/PROTON//THR/PROTON.23.
   H+ [periplasm] + L-threonine [periplasm] -> H+ [cytosol] + L-threonine [cytosol]

394. TRANS-RXN1G48-9-TRP/PROTON//TRP/PROTON.23.
   H+ [periplasm] + L-tryptophan [periplasm] -> H+ [cytosol] + L-tryptophan [cytosol]

395. TRANS-RXN1G48-9-TYR/PROTON//TYR/PROTON.23.
   H+ [periplasm] + L-tyrosine [periplasm] -> H+ [cytosol] + L-tyrosine [cytosol]

396. TRANS-RXN1G48-9-VAL/PROTON//VAL/PROTON.23.
   H+ [periplasm] + L-valine [periplasm] -> H+ [cytosol] + L-valine [cytosol]

397. TRANS-RXN1RFH-44-KDO2-LIPID-IVA//KDO2-LIPID-IVA.31.
   alpha-Kdo-(2->4)-alpha-Kdo-(2->6)-lipid IVA [cytosol] -> alpha-Kdo-(2->4)-alpha-Kdo-(2->6)-lipid IVA [periplasm]

398. XYLOSEtex
   alpha-D-xylopyranose [extracellular space] <-> alpha-D-xylopyranose [periplasm]

399. RXN1RFH-8-XYLOSE/ATP/WATER//XYLOSE/ADP/Pi/PROTON.39.
   ATP [cytosol] + H2O [cytosol] + alpha-D-xylopyranose [periplasm] -> ADP [cytosol] + H+ [cytosol] + phosphate [cytosol] + alpha-D-xylopyranose [cytosol]

400. Copper export via ATPase, EC 3.6.3.4
   ATP [cytosol] + Cu2+ [cytosol] + H2O [cytosol] -> ADP [cytosol] + Cu2+ [periplasm] + H+ [cytosol] + phosphate [cytosol]

401. TRANS-RXN1G48-17-CU+2/PROTON//CU+2/PROTON.25.
   Cu2+ [periplasm] + H+ [periplasm] -> Cu2+ [cytosol] + H+ [cytosol]

402. TRANS-RXN1G48-18-CU+2/PROTON//CU+2/PROTON.25.
   Cu2+ [periplasm] + H+ [cytosol] -> Cu2+ [cytosol] + H+ [periplasm]

403. TRANS-RXN1G48-5-CU+2/ACET//CU+2/ACET.21.
   acetate [periplasm] + Cu2+ [periplasm] -> acetate [cytosol] + Cu2+ [cytosol]

404. zinc (Zn+2) transport via diffusion (extracellular to periplasm)
   Zn2+ [cytosol] -> Zn2+ [periplasm]

405. TRANS-RXN1G48-17-ZN+2/PROTON//ZN+2/PROTON.25.
   H+ [periplasm] + Zn2+ [periplasm] -> H+ [cytosol] + Zn2+ [cytosol]

406. TRANS-RXN1G48-5-ZN+2/ACET//ZN+2/ACET.21.
   acetate [periplasm] + Zn2+ [periplasm] -> acetate [cytosol] + Zn2+ [cytosol]

Subsystem: Transport